One subsystem of AGORA2 Escherichia coli O104 H4 str Ec11 5603, a genome-scale metabolic model of Escherichia coli O104 H4 str Ec11 5603, version 2.01: 32 reactions and 44 genes.

- 5-Dehydro-D-gluconate + H+ + NADPH <-> D-gluconate + NADP+ in the cytosol. 5-dehydro-D-gluconate reductase (EC 1.1.1.69), encoded by BAE71_RS00830 or WP_000998695.1.
- D-gluconate -> 2-Dehydro-3-deoxy-D-gluconate + H2O in the cytosol. Gluconate dehydratase (EC 4.2.1.39), encoded by WP_001273741.1.
- ATP + D-gluconate -> 6-Phospho-D-gluconate + ADP + H+ in the cytosol. gluconokinase (EC 2.7.1.12), encoded by (BAE71_RS22030 or WP_000108330.1 or BAE71_RS00840) or (BAE71_RS22030 or WP_000108330.1 or BAE71_RS00840).
- 6-Phospho-D-gluconate -> 2-Dehydro-3-deoxy-D-gluconate 6-phosphate + H2O in the cytosol. 6-phosphogluconate dehydratase (EC 4.2.1.12), encoded by 1240765.3.2589_2.peg.
- 2-Dehydro-3-deoxy-D-gluconate 6-phosphate -> Glyceraldehyde 3-phosphate + Pyruvate in the cytosol. 2-dehydro-3-deoxy-phosphogluconate aldolase (EC 4.1.2.14), no gene assigned.
- 2-deoxy-D-ribose 5-phosphate(2-) <-> Acetaldehyde + Glyceraldehyde 3-phosphate in the cytosol. 2-Deoxy-D-ribose-5-phosphate acetaldehyde-lyase (EC 4.1.2.4), encoded by BAE71_RS01545.
- Glyceraldehyde 3-phosphate + Sedoheptulose 7-phosphate <-> D-Erythrose 4-phosphate + D-Fructose 6-phosphate in the cytosol. Transaldolase (EC 2.2.1.2), encoded by 1240765.3.3309_41.peg or 1240765.3.334_41.peg.
- Sedoheptulose 1,7-bisphosphate <-> Dihydroxyacetone phosphate + D-Erythrose 4-phosphate in the cytosol. Sedoheptulose 1,7-bisphosphate D-glyceraldehyde-3-phosphate-lyase (EC 4.1.2.13), encoded by BAE71_RS19015 or BAE71_RS14725.
- D-Erythrose 4-phosphate + D-xylulose 5-phosphate(2-) <-> D-Fructose 6-phosphate + Glyceraldehyde 3-phosphate in the cytosol. Transketolase (EC 2.2.1.1), encoded by 1240765.3.3310_42.peg or 1240765.3.3809_42.peg.
- H+ + Thiamine diphosphate + D-xylulose 5-phosphate(2-) <-> alpha,beta-Dihydroxyethyl-ThDP + Glyceraldehyde 3-phosphate in the cytosol. D-xylulose-5-phosphate:thiamin diphosphate glycolaldehydetransferase, encoded by WP_000006808.1.
- alpha-D-Ribose 5-phosphate + D-xylulose 5-phosphate(2-) <-> Glyceraldehyde 3-phosphate + Sedoheptulose 7-phosphate in the cytosol. Transketolase (EC 2.2.1.1), encoded by 1240765.3.3310_42.peg or 1240765.3.3809_42.peg.
- ATP + Sedoheptulose 7-phosphate -> ADP + H+ + Sedoheptulose 1,7-bisphosphate in the cytosol. ATPSedoheptulose 7-phosphate 1-phosphotransferase (EC 2.7.1.11), encoded by BAE71_RS25050.
- 6-Phospho-D-gluconate + NADP+ -> CO2 + NADPH + D-ribulose 5-phosphate(2-) in the cytosol. Phosphogluconate Dehydrogenase (EC 1.1.1.351, 1.1.1.44), encoded by 1240765.3.2871_18.peg.
- D-ribulose 5-phosphate(2-) <-> D-xylulose 5-phosphate(2-) in the cytosol. Ribulose 5-Phosphate 3-Epimerase (EC 5.1.3.1), encoded by BAE71_RS21755 or WP_000816280.1.
- alpha-D-Ribose 5-phosphate <-> D-ribulose 5-phosphate(2-) in the cytosol. Ribose-5-Phosphate Isomerase (EC 5.3.1.6), encoded by 1240765.3.5204_40.peg.
- ATP + 2-deoxy-D-ribose -> 2-deoxy-D-ribose 5-phosphate(2-) + ADP + H+ in the cytosol. Deoxyribokinase (EC 2.7.1.15), encoded by WP_001300603.1 or WP_000160872.1 or BAE71_RS24215 or WP_000350265.1 or BAE71_RS00995.
- 2-Deoxy-D-ribose 1-phosphate <-> 2-deoxy-D-ribose 5-phosphate(2-) in the cytosol. 2-Deoxy-D-Ribose 1-Phosphate 1, 5-Phosphomutase Ec:5.4.2.7, encoded by (WP_000816471.1 or BAE71_RS01555 or WP_000090635.1) or BAE71_RS00205.
- beta-D-glucose 6-phosphate + NADP+ <-> 6-phospho-D-glucono-1,5-lactone + H+ + NADPH in the cytosol. beta-D-Glucose-6-phosphateNADP+ 1-oxoreductase (EC 1.1.1.49), encoded by 1240765.3.2591_46.peg.
- 6-phospho-D-glucono-1,5-lactone + H2O -> 6-Phospho-D-gluconate + H+ in the cytosol. 6-Phosphogluconolactonase (EC 3.1.1.31), encoded by 1240765.3.1106_32.peg.
- D-Glucose 6-phosphate + NADP+ -> 6-phospho-D-glucono-1,5-lactone + H+ + NADPH in the cytosol. glucose 6-phosphate dehydrogenase, encoded by 1240765.3.2591_46.peg.
- D-glucose [periplasm] + H2O [periplasm] + Ubiquinone-8 [cytosol] -> D-gluconate [periplasm] + H+ [periplasm] + Ubiquinol-8 [cytosol]. Glucose dehydrogenase (ubiquinone-8 as acceptor), periplasmatic, no gene assigned.
- beta D-glucose + Menaquinone 8 <-> Gluconolactone + Menaquinol 8 in the cytosol. beta-D-Glucose:quinone 1-oxoreductase (menaquinone), encoded by 1240765.3.453_17.peg.
- beta D-glucose + Ubiquinone-8 -> Gluconolactone + Ubiquinol-8 in the cytosol. beta-D-Glucose:quinone 1-oxoreductase (ubiquinone), irreversible, encoded by 1240765.3.453_17.peg.
- Sedoheptulose + ATP <-> Sedoheptulose 1-phosphate + ADP + H+ in the cytosol. ATP:Sedoheptulose 1-Phosphotransferase (EC 2.7.1.3), encoded by BAE71_RS25370.
- 5-Dehydro-D-gluconate + H+ + NADH <-> L-Idonate + NAD+ in the cytosol. L-idonate 5-dehydrogenase (EC 1.1.1.264), encoded by (WP_001197416.1 or BAE71_RS00835) or (WP_001197416.1 or BAE71_RS00835).
- 5-Dehydro-D-gluconate + H+ + NADPH -> L-Idonate + NADP+ in the cytosol. L-indonate 5-dehydrogenase (NADP) (EC 1.1.1.264), encoded by (BAE71_RS00835 or WP_001197416.1) or (BAE71_RS00835 or WP_001197416.1).
- alpha-D-Ribose 1-phosphate <-> alpha-D-Ribose 5-phosphate in the cytosol. Phosphopentomutase (EC 5.4.2.-, 5.4.2.2, 5.4.2.7), encoded by (WP_000090635.1 or BAE71_RS01555 or WP_000816471.1) or (BAE71_RS09840 or WP_000775799.1) or BAE71_RS00205.
- ATP + alpha-D-Ribose 5-phosphate <-> AMP + H+ + 5-Phospho-alpha-D-ribose 1-diphosphate in the cytosol. Phosphoribosylpyrophosphate Synthetase (EC 2.7.6.1), encoded by BAE71_RS08900 or WP_001298109.1.
- ATP + D-ribose -> ADP + H+ + alpha-D-Ribose 5-phosphate in the cytosol. Ribokinase (EC 2.7.1.15), encoded by WP_001300603.1 or WP_000160872.1 or WP_000350265.1 or BAE71_RS00995 or BAE71_RS24215.
- ATP + D-ribulose -> ADP + H+ + D-ribulose 5-phosphate(2-) in the cytosol. D-Ribulokinase (EC 2.7.1.47), encoded by (BAE71_RS01975 or WP_000951795.1) or (BAE71_RS14760 or WP_001195605.1).
- ATP + L-Ribulose -> ADP + H+ + L-Ribulose 5-phosphate in the cytosol. L-ribulokinase (L-ribulose) (EC 2.7.1.16), encoded by WP_000951795.1 or BAE71_RS01975.
- ATP + D-xylulose -> ADP + H+ + D-xylulose 5-phosphate(2-) in the cytosol. Xylulokinase (EC 2.7.1.17), encoded by BAE71_RS22885.

Subsystem: Pentose phosphate pathway